SRR9220687.asm1 (Gibbons-Lab/2021_microbiome_course_data): Lipid Metabolism
Organism: an organism or community that the file does not name
7 reactions and 3 genes.
The model file names no subsystems; reactions are grouped by the subsystem or pathway that their identifiers have in BiGG, VMH, KEGG or MetaCyc, so a group may be only a fragment of its pathway.

reaction | equation | compartment | EC | gene rule | PMID
Transport by Glut-5 Transporter into Extracellular Space | D-Glucarate [extracellular space] <-> D-Glucarate [cytosol] | several | - | - | -
Glycerate kinase | ATP + (R)-Glycerate -> 3-Phospho-D-glycerate + ADP + H+ | cytosol | - | k141_14_233 | -
Glycerophosphodiester phosphodiesterase (Glycerophosphocholine) | Sn-Glycero-3-phosphocholine + H2O -> Choline + Glycerol 3-phosphate + H+ | extracellular space | - | k141_21_150 | -
Glycerophosphodiester phosphodiesterase (Glycerophosphoethanolamine) | Glycerophosphoglycerol + H2O -> Glycerol 3-phosphate + Glycerol + H+ | extracellular space | - | k141_21_150 | -
Glycerophosphodiester phosphodiesterase (Glycerophosphoserine) | Glycerophosphoserine + H2O -> Glycerol 3-phosphate + H+ + L-Serine | extracellular space | - | k141_21_150 | -
Glycerophosphodiester phosphodiesterase (Glycerophosphoglycerol) | Glycerophosphoglycerol [extracellular space] + H2O [cytosol] -> Glycerol 3-phosphate [cytosol] + Glycerol [cytosol] + H+ [cytosol] | several | - | k141_21_150 | -
NAD diphosphatase, peroxisomal | H2O + Nicotinamide adenine dinucleotide <-> AMP + NMN + 2 H+ | cytosol | - | k141_12_539 | -